Prokaryote_Universal (emmamglass/reconstructor): thiazole biosynthesis I (facultative anaerobic bacteria)
Organism: an organism or community that the file does not name
3 reactions.
The model file names no subsystems; reactions are grouped by the subsystem or pathway that their identifiers have in BiGG, VMH, KEGG or MetaCyc, so a group may be only a fragment of its pathway.

1. RXN-9788
   Adenylated-ThiS-Proteins + a ThiI persulfide <-> AMP + Sulfur-Carrier-Proteins-ThiI + C-terminal Gly-NH-CH(2)-C(O)SH residue  (cytosol)

2. rxn43884_c
   Sulfur-Carrier-Proteins-ThiI <-> -Cys-  (cytosol)

3. rxn42709_c, EC 4.1.99.19
   NADPH + S-Adenosyl-L-methionine + L-Tyrosine -> NADP + L-Methionine + p-Cresol + 5'-Deoxyadenosine + Iminoglycine  (cytosol)